Gluconobacter oxydans 621H (ModelSEED/ProjectNotebooks): Terpenoid backbone biosynthesis
Organism: Gluconobacter oxydans 621H
12 reactions and 6 genes.
The model file names no subsystems; reactions are grouped by the subsystem or pathway that their identifiers have in BiGG, VMH, KEGG or MetaCyc, so a group may be only a fragment of its pathway.

reaction | equation | compartment | EC | gene rule | PMID
dimethyallyl diphosphate:NADP+ oxidoreductase | 1-Hydroxy-2-methyl-2-butenyl 4-diphosphate + NADPH + H+ => NADP + DMAPP + H2O | cytosol | 1.17.1.2 | peg_170 | -
Dimethylallyl-diphosphate:isopentenyl-diphosphate | DMAPP + Isopentenyldiphosphate => PPi + Geranyldiphosphate | cytosol | 2.5.1.1 | peg_235 | -
Geranyl-diphosphate:isopentenyl-diphosphate geranyltrans-transferase | Isopentenyldiphosphate + Geranyldiphosphate => Farnesyldiphosphate + PPi | cytosol | 2.5.1.10 | peg_235 | -
trans,trans-Farnesyl-diphosphate:isopentenyl-diphosphate | Farnesyldiphosphate + Isopentenyldiphosphate => Geranylgeranyl diphosphate + PPi | cytosol | 2.5.1.29 | peg_235 | -
isopentenyl-diphosphate:NAD(P)+ oxidoreductase | 1-Hydroxy-2-methyl-2-butenyl 4-diphosphate + NADPH + H+ => NADP + H2O + Isopentenyldiphosphate | cytosol | 1.17.1.2 | peg_170 | -
di-trans,poly-cis-Decaprenyl-diphosphate:isopentenyl-diphosphate | trans,trans,cis-Geranylgeranyl diphosphate + 7 Isopentenyldiphosphate => Bactoprenyl diphosphate + 7 PPi | cytosol | 2.5.1.31 | peg_1754 | -
1-hydroxy-2-methyl-2-(E)-butenyl 4-diphosphate reductase (ipdp) | NADH + 1-Hydroxy-2-methyl-2-butenyl 4-diphosphate + H+ => NAD + H2O + Isopentenyldiphosphate | cytosol | 1.17.1.2 | peg_170 | -
1-Deoxy-D-xylulose-5-phosphate isomeroreductase | 2-C-methyl-D-erythritol4-phosphate + NADP <=> 1-deoxy-D-xylulose5-phosphate + NADPH + H+ | cytosol | 1.1.1.267 | peg_1756 | -
1-hydroxy-2-methyl-2-(E)-butenyl 4-diphosphate reductase (dmpp) | NADH + 1-Hydroxy-2-methyl-2-butenyl 4-diphosphate + H+ => NAD + DMAPP + H2O | cytosol | 1.17.1.2 | peg_170 | -
CTP: 2-C-Methyl-D-erythritol 4-phosphate cytidylyltransferase | 2-C-methyl-D-erythritol4-phosphate + CTP <=> 4--cytidine5-diphospho-2-C-methyl-D-erythritol + PPi | cytosol | 2.7.7.60 | peg_1611 | -
ATP: 4-(Cytidine 5'-diphospho)-2-C-methyl-D-erythritol | 4--cytidine5-diphospho-2-C-methyl-D-erythritol + ATP <=> ADP + 2-phospho-4--cytidine5-diphospho-2-C-methyl-D-erythritol | cytosol | 2.7.1.148 | peg_1501 | -
2-Phospho-4-(cytidine 5'-diphospho)-2-C-methyl-D-erythritol | 2-phospho-4--cytidine5-diphospho-2-C-methyl-D-erythritol <=> 2-C-methyl-D-erythritol2-4-cyclodiphosphate + CMP | cytosol | 4.6.1.12 | peg_1611 | -